iOcol (maureencarey/paradigm): Fructose and mannose metabolism
Organism: an organism or community that the file does not name
3 reactions and 2 genes.
The model file names no subsystems; reactions are grouped by the subsystem or pathway that their identifiers have in BiGG, VMH, KEGG or MetaCyc, so a group may be only a fragment of its pathway.

- GTP + H+ + D-Mannose 1-phosphate -> GDP-D-mannose + Diphosphate in the cytoplasm. Mannose 1 phosphate guanylyltransferase (EC 2.7.7.13), no gene assigned.
- D-Glucose + H+ + NADPH -> NADP+ + D-Sorbitol in the cytoplasm. D sorbitol reductase (EC 1.1.1.2, 1.1.1.21, 1.1.1.72, 1.1.1.19), no gene assigned.
- D-Fructose 1-phosphate -> Dihydroxyacetone phosphate + D-Glyceraldehyde in the cytoplasm. D Fructose 1 phosphate D glyceraldehyde 3 phosphate lyase (EC 4.1.2.13), encoded by M896_010100 or M896_030150.

Genes: M896_010100, M896_030150